One subsystem of EMBL GEMs Gemmatimonas aurantiaca T 27, a genome-scale metabolic model of Gemmatimonas aurantiaca T 27: 3 reactions and 1 gene.
The model file names no subsystems; reactions are grouped by the subsystem or pathway that their identifiers have in BiGG, VMH, KEGG or MetaCyc, so a group may be only a fragment of its pathway.

1. FMN reductase  NADPH dependent
   FMN + H+ + NADPH => NADP+ + Flavin mononucleotide reduced  (cytosol)

2. NADH dehydrogenase  Menaquinone 7  no proton
   H+ + NADH + Menaquinone 7 => NAD+ + Menaquinol 7  (cytosol)
   Genes: WP_012681885.1

3. Nitrate reductase
   2 H+ [cytosol] + Nitrate [cytosol] + Menaquinol 7 [cytosol] => H2O [cytosol] + Nitrite [cytosol] + 2 H+ [extracellular space] + Menaquinone 7 [cytosol]

Subsystem: Membrane bioenergetics